Gut microbiome atlas model msp_0428: Streptomycin biosynthesis
Organism: Bacteroidales bacterium H5 (metagenomic species pangenome msp_0428)
7 reactions.
The model file names no subsystems; reactions are grouped by the subsystem or pathway that their identifiers have in BiGG, VMH, KEGG or MetaCyc, so a group may be only a fragment of its pathway.

1. ATP:D-glucose 6-phosphotransferase (rxn00216), EC 2.7.1.1, 2.7.1.2
   ATP + D-Glucose -> ADP + D-glucose-6-phosphate  (cytosol)

2. myo-Inositol:NAD+ 2-oxidoreductase (rxn00879), EC 1.1.1.18
   NADH + H+ + 2-Inosose -> NAD + L-Inositol  (cytosol)

3. 1D-myo-Inositol 3-phosphate phosphahydrolase (rxn00883), EC 3.1.3.25
   H2O + Inositol 3-phosphate -> Phosphate + H+ + L-Inositol  (cytosol)

4. dTTP:alpha-D-glucose-1-phosphate thymidylyltransferase (rxn01675), EC 2.7.7.24, 2.7.7.33
   Glucose-1-phosphate + TTP <-> PPi + dTDPglucose  (cytosol)

5. dTDPglucose 4,6-hydro-lyase (rxn01997), EC 4.2.1.46
   dTDPglucose -> H2O + dTDP-4-oxo-6-deoxy-D-glucose  (cytosol)

6. dTDP-4-dehydro-6-deoxy-D-glucose 3,5-epimerase (rxn02000), EC 5.1.3.13
   dTDP-4-oxo-6-deoxy-D-glucose <-> dTDP-4-oxo-L-rhamnose  (cytosol)

7. dTDP-6-deoxy-L-mannose:NADP+ 4-oxidoreductase (rxn02003), EC 1.1.1.133
   NADPH + H+ + dTDP-4-oxo-L-rhamnose -> NADP + dTDP-rhamnose  (cytosol)